# Cardiolipin Biosynthesis CL(22:5(4Z,7Z,10Z,13Z,16Z)/20:4(5Z,8Z,11Z,14Z)/22:5(4Z,7Z,10Z,13Z,16Z)/20:4(5Z,8Z,11Z,14Z)) (SMP0095425, PW096446)

Organism: Rattus norvegicus
Category: Metabolic

## Description
Cardiolipin (CL) is an important component of the inner mitochondrial membrane where it constitutes about 20% of the total lipid composition. It is essential for the optimal function of numerous enzymes that are involved in mitochondrial energy metabolism (Wikipedia). Cardiolipin biosynthesis occurs mainly in the mitochondria, but there also exists an alternative synthesis route for CDP-diacylglycerol that takes place in the endoplasmic reticulum. This second route may supplement this pathway. All membrane-localized enzymes are coloured dark green in the image. First, dihydroxyacetone phosphate (or glycerone phosphate) from glycolysis is used by the cytosolic enzyme glycerol-3-phosphate dehydrogenase [NAD(+)] to synthesize sn-glycerol 3-phosphate. Second, the mitochondrial outer membrane enzyme glycerol-3-phosphate acyltransferase esterifies an acyl-group to the sn-1 position of sn-glycerol 3-phosphate to form 1-acyl-sn-glycerol 3-phosphate (lysophosphatidic acid or LPA). Third, the enzyme 1-acyl-sn-glycerol-3-phosphate acyltransferase converts LPA into phosphatidic acid (PA or 1,2-diacyl-sn-glycerol 3-phosphate) by esterifying an acyl-group to the sn-2 position of the glycerol backbone. PA is then transferred to the inner mitochondrial membrane to continue cardiolipin synthesis. Fourth, magnesium-dependent phosphatidate cytidylyltransferase catalyzes the conversion of PA into CDP-diacylglycerol. Fifth, CDP-diacylglycerol--glycerol-3-phosphate 3-phosphatidyltransferase synthesizes phosphatidylglycerophosphate (PGP). Sixth, phosphatidylglycerophosphatase and protein-tyrosine phosphatase dephosphorylates PGP to form phosphatidylglycerol (PG). Last, cardiolipin synthase catalyzes the synthesis of cardiolipin by transferring a phosphatidyl group from a second CDP-diacylglycerol to PG. It requires a divalent metal cation cofactor.

## Proteins
Phosphatidate cytidylyltransferase (Cds2, G3V8W2); Phosphatidylglycerophosphatase and protein-tyrosine phosphatase 1 (Ptpmt1, G3V7B6); CDP-diacylglycerol--glycerol-3-phosphate 3-phosphatidyltransferase (Pgs1, D4A5W8); Cardiolipin synthase (CMP-forming) (Crls1, Q5U2V5); Glycerol-3-phosphate dehydrogenase [NAD(+)] (Gpd1l, D3ZAP9); Glycerol-3-phosphate acyltransferase 2, mitochondrial (Gpat2, D3ZI76); 1-acylglycerol-3-phosphate O-acyltransferase 1

## Metabolites
Arachidonyl-CoA; CDP-DG(22:5(4Z,7Z,10Z,13Z,16Z)/20:4(5Z,8Z,11Z,14Z)); CL(22:5(4Z,7Z,10Z,13Z,16Z)/20:4(5Z,8Z,11Z,14Z)/22:5(4Z,7Z,10Z,13Z,16Z)/20:4(5Z,8Z,11Z,14Z)); Coenzyme A; Cytidine monophosphate; Cytidine triphosphate; Dihydroxyacetone phosphate; Glycerol 3-phosphate; Hydrogen Ion; LPA(22:5(4Z,7Z,10Z,13Z,16Z)/0:0); NAD; NADH; Osbondoyl-CoA; PA(22:5(4Z,7Z,10Z,13Z,16Z)/20:4(5Z,8Z,11Z,14Z)); PG(22:5(4Z,7Z,10Z,13Z,16Z)/20:4(5Z,8Z,11Z,14Z)); PGP(22:5(4Z,7Z,10Z,13Z,16Z)/20:4(5Z,8Z,11Z,14Z)); Phosphate; Pyrophosphate; Water

## Reactions
1. NADH + Dihydroxyacetone phosphate + Hydrogen Ion => NAD + Glycerol 3-phosphate; enzyme: Glycerol-3-phosphate dehydrogenase [NAD(+)], cytoplasmic (Gpd1l)
2. Osbondoyl-CoA + Glycerol 3-phosphate => Coenzyme A + LPA(22:5(4Z,7Z,10Z,13Z,16Z)/0:0); enzyme: Glycerol-3-phosphate acyltransferase 2, mitochondrial (Gpat2)
3. Arachidonyl-CoA + LPA(22:5(4Z,7Z,10Z,13Z,16Z)/0:0) => Coenzyme A + PA(22:5(4Z,7Z,10Z,13Z,16Z)/20:4(5Z,8Z,11Z,14Z)); enzyme: 1-acylglycerol-3-phosphate O-acyltransferase 1
4. Transport: PA(22:5(4Z,7Z,10Z,13Z,16Z)/20:4(5Z,8Z,11Z,14Z)) [Mitochondrial Outer Membrane] => PA(22:5(4Z,7Z,10Z,13Z,16Z)/20:4(5Z,8Z,11Z,14Z)) [Mitochondrial Inner Membrane]
5. Cytidine triphosphate + PA(22:5(4Z,7Z,10Z,13Z,16Z)/20:4(5Z,8Z,11Z,14Z)) => CDP-DG(22:5(4Z,7Z,10Z,13Z,16Z)/20:4(5Z,8Z,11Z,14Z)) + Pyrophosphate; enzyme: Phosphatidate cytidylyltransferase (Cds2); EC 2.7.7.41
6. CDP-DG(22:5(4Z,7Z,10Z,13Z,16Z)/20:4(5Z,8Z,11Z,14Z)) + Glycerol 3-phosphate => Cytidine monophosphate + PGP(22:5(4Z,7Z,10Z,13Z,16Z)/20:4(5Z,8Z,11Z,14Z)); enzyme: CDP-diacylglycerol--glycerol-3-phosphate 3-phosphatidyltransferase (Pgs1); EC 2.7.8.5
7. Water + PGP(22:5(4Z,7Z,10Z,13Z,16Z)/20:4(5Z,8Z,11Z,14Z)) => PG(22:5(4Z,7Z,10Z,13Z,16Z)/20:4(5Z,8Z,11Z,14Z)) + Phosphate; enzyme: Phosphatidylglycerophosphatase and protein-tyrosine phosphatase 1 (Ptpmt1)
8. CDP-DG(22:5(4Z,7Z,10Z,13Z,16Z)/20:4(5Z,8Z,11Z,14Z)) + PG(22:5(4Z,7Z,10Z,13Z,16Z)/20:4(5Z,8Z,11Z,14Z)) => Cytidine monophosphate + CL(22:5(4Z,7Z,10Z,13Z,16Z)/20:4(5Z,8Z,11Z,14Z)/22:5(4Z,7Z,10Z,13Z,16Z)/20:4(5Z,8Z,11Z,14Z)); enzyme: Cardiolipin synthase (CMP-forming) (Crls1)

## Linked pathways
Glycolysis via Dihydroxyacetone phosphate